# Cardiolipin Biosynthesis CL(16:0/i-22:0/24:0/25:0) (SMP0640092)

Organism: Rattus norvegicus
Category: Metabolite Pathway / Metabolic
Propagated by homology from SMP0209245

## Description
Cardiolipin (CL) is an important component of the inner mitochondrial membrane where it constitutes about 20% of the total lipid composition. It is essential for the optimal function of numerous enzymes that are involved in mitochondrial energy metabolism (Wikipedia). Cardiolipin biosynthesis occurs mainly in the mitochondria, but there also exists an alternative synthesis route for CDP-diacylglycerol that takes place in the endoplasmic reticulum. This second route may supplement this pathway. All membrane-localized enzymes are coloured dark green in the image. First, dihydroxyacetone phosphate (or glycerone phosphate) from glycolysis is used by the cytosolic enzyme glycerol-3-phosphate dehydrogenase [NAD(+)] to synthesize sn-glycerol 3-phosphate. Second, the mitochondrial outer membrane enzyme glycerol-3-phosphate acyltransferase esterifies an acyl-group to the sn-1 position of sn-glycerol 3-phosphate to form 1-acyl-sn-glycerol 3-phosphate (lysophosphatidic acid or LPA). Third, the enzyme 1-acyl-sn-glycerol-3-phosphate acyltransferase converts LPA into phosphatidic acid (PA or 1,2-diacyl-sn-glycerol 3-phosphate) by esterifying an acyl-group to the sn-2 position of the glycerol backbone. PA is then transferred to the inner mitochondrial membrane to continue cardiolipin synthesis. Fourth, magnesium-dependent phosphatidate cytidylyltransferase catalyzes the conversion of PA into CDP-diacylglycerol. Fifth, CDP-diacylglycerol--glycerol-3-phosphate 3-phosphatidyltransferase synthesizes phosphatidylglycerophosphate (PGP). Sixth, phosphatidylglycerophosphatase and protein-tyrosine phosphatase dephosphorylates PGP to form phosphatidylglycerol (PG). Last, cardiolipin synthase catalyzes the synthesis of cardiolipin by transferring a phosphatidyl group from a second CDP-diacylglycerol to PG. It requires a divalent metal cation cofactor.

## References
PMID 15057822, PMID 22673903, PMID 15489334, PMID 15632090